O-Antigen nucleotide sugar biosynthesis - Marinobacter sp. CP1
KEGG pathway mari00541
Organism: Marinobacter sp. CP1 (Prokaryotes > Bacteria > other Gammaproteobacteria > Marinobacter)
Genes are placed on KEGG's reference pathway by orthology. The organism may not use every step.
Only part of this genome's gene assignments is listed here.
Class: Metabolism > Glycan biosynthesis and metabolism

[UDP-ManNAc3NAcA biosynthesis, UDP-GlcNAc => UDP-ManNAc3NAcA (module M01035, complete in this genome)]
1) UDP-N-acetyl-alpha-D-glucosamine => UDP-N-acetyl-2-amino-2-deoxy-D-glucuronate. UDP-N-acetyl-alpha-D-glucosamine + 2 NAD+ + H2O <=> UDP-N-acetyl-2-amino-2-deoxy-D-glucuronate + 2 NADH + 2 H+ (R00421, EC 1.1.1.136). Catalysed by UDP-N-acetyl-D-glucosamine/UDP-N-acetyl-D-galactosamine dehydrogenase: ACP86_02170, ACP86_02345.
2) UDP-N-acetyl-2-amino-2-deoxy-D-glucuronate => UDP-2-acetamido-2-deoxy-alpha-D-ribo-hex-3-uluronate. UDP-N-acetyl-2-amino-2-deoxy-D-glucuronate + NAD+ <=> UDP-2-acetamido-2-deoxy-alpha-D-ribo-hex-3-uluronate + NADH + H+ (R10140, EC 1.1.1.335). Catalysed by UDP-N-acetyl-2-amino-2-deoxyglucuronate dehydrogenase: ACP86_02340.
3) UDP-2-acetamido-2-deoxy-alpha-D-ribo-hex-3-uluronate => UDP-2-acetamido-3-amino-2,3-dideoxy-alpha-D-glucuronate. UDP-2-acetamido-2-deoxy-alpha-D-ribo-hex-3-uluronate + L-Glutamate <=> UDP-2-acetamido-3-amino-2,3-dideoxy-alpha-D-glucuronate + 2-Oxoglutarate (R10141, EC 2.6.1.98). Catalysed by UDP-2-acetamido-2-deoxy-ribo-hexuluronate aminotransferase: ACP86_02330.
4) UDP-2-acetamido-3-amino-2,3-dideoxy-alpha-D-glucuronate => UDP-2,3-diacetamido-2,3-dideoxy-alpha-D-glucuronate. Acetyl-CoA + UDP-2-acetamido-3-amino-2,3-dideoxy-alpha-D-glucuronate <=> CoA + UDP-2,3-diacetamido-2,3-dideoxy-alpha-D-glucuronate (R10100, EC 2.3.1.201). Catalysed by UDP-2-acetamido-3-amino-2,3-dideoxy-glucuronate N-acetyltransferase: ACP86_02335.
5) UDP-2,3-diacetamido-2,3-dideoxy-alpha-D-glucuronate <=> UDP-2,3-diacetamido-2,3-dideoxy-alpha-D-mannuronate (R09600, EC 5.1.3.23). Catalysed by UDP-GlcNAc3NAcA epimerase: ACP86_02290.

[CMP-KDO biosynthesis, ribulose-5P => CMP-KDO (module M00063, complete in this genome)]
1) D-Ribulose 5-phosphate <=> D-Arabinose 5-phosphate. D-Arabinose 5-phosphate <=> D-Ribulose 5-phosphate (R01530, EC 5.3.1.13). Catalysed by arabinose-5-phosphate isomerase: ACP86_02550.
2) D-Arabinose 5-phosphate => 3-Deoxy-D-manno-octulosonate 8-phosphate. 3-Deoxy-D-manno-octulosonate 8-phosphate + Orthophosphate <=> Phosphoenolpyruvate + D-Arabinose 5-phosphate + H2O (R03254, EC 2.5.1.55). Catalysed by 2-dehydro-3-deoxyphosphooctonate aldolase (KDO 8-P synthase): ACP86_17375.
3) 3-Deoxy-D-manno-octulosonate 8-phosphate => 3-Deoxy-D-manno-octulosonate. 3-Deoxy-D-manno-octulosonate 8-phosphate + H2O <=> 3-Deoxy-D-manno-octulosonate + Orthophosphate (R03350, EC 3.1.3.45). Catalysed by 3-deoxy-D-manno-octulosonate 8-phosphate phosphatase (KDO 8-P phosphatase): ACP86_02555.
4) 3-Deoxy-D-manno-octulosonate => CMP-3-deoxy-D-manno-octulosonate. CTP + 3-Deoxy-D-manno-octulosonate <=> Diphosphate + CMP-3-deoxy-D-manno-octulosonate (R03351, EC 2.7.7.38). Catalysed by 3-deoxy-manno-octulosonate cytidylyltransferase (CMP-KDO synthetase): ACP86_00455.

[CMP-Pse5Ac7Ac biosynthesis, UDP-GlcNAc => CMP-Pse5Ac7Ac (module M01007, partly present)]
1) UDP-N-acetyl-alpha-D-glucosamine => UDP-2-acetamido-2,6-dideoxy-beta-L-arabino-hexos-4-ulose. UDP-N-acetyl-alpha-D-glucosamine <=> UDP-2-acetamido-2,6-dideoxy-beta-L-arabino-hexos-4-ulose + H2O (R09697, EC 4.2.1.115). Catalysed by UDP-N-acetylglucosamine 4,6-dehydratase: ACP86_02220.
2) UDP-2-acetamido-2,6-dideoxy-beta-L-arabino-hexos-4-ulose => UDP-4-amino-4,6-dideoxy-N-acetyl-beta-L-altrosamine. Reaction R09825.
3) UDP-4-amino-4,6-dideoxy-N-acetyl-beta-L-altrosamine => UDP-2,4-bis(acetamido)-2,4,6-trideoxy-beta-L-altropyranose. Reaction R09842.
4) UDP-2,4-bis(acetamido)-2,4,6-trideoxy-beta-L-altropyranose => 2,4-Bis(acetamido)-2,4,6-trideoxy-beta-L-altropyranose. UDP-2,4-bis(acetamido)-2,4,6-trideoxy-beta-L-altropyranose + H2O <=> 2,4-Bis(acetamido)-2,4,6-trideoxy-beta-L-altropyranose + UDP (R09834, EC 3.6.1.57). Catalysed by UDP-2,4-diacetamido-2,4,6-trideoxy-beta-L-altropyranose hydrolase: ACP86_02205.
5) 2,4-Bis(acetamido)-2,4,6-trideoxy-beta-L-altropyranose => Pseudaminic acid. Reaction R09841.
6) Pseudaminic acid => CMP-pseudaminic acid. Pseudaminic acid + CTP <=> CMP-pseudaminic acid + Diphosphate (R09843, EC 2.7.7.81). Catalysed by pseudaminic acid cytidylyltransferase: ACP86_02210.

[GDP-DDmanHep biosynthesis, sedoheptulose-7P => GDP-DDmanHep (module M01028, partly present)]
1) Sedoheptulose 7-phosphate <=> D-glycero-alpha-D-manno-Heptose 7-phosphate (R09769, EC 5.3.1.28). Catalysed by D-sedoheptulose 7-phosphate isomerase: ACP86_14175.
2) D-glycero-alpha-D-manno-Heptose 7-phosphate => D-glycero-alpha-D-manno-Heptose 1,7-bisphosphate. Reaction R09770.
3) D-glycero-alpha-D-manno-Heptose 1,7-bisphosphate => D-glycero-alpha-D-manno-Heptose 1-phosphate. D-glycero-alpha-D-manno-Heptose 1,7-bisphosphate + H2O <=> D-glycero-alpha-D-manno-Heptose 1-phosphate + Orthophosphate (R09771, EC 3.1.3.83). Catalysed by D-glycero-D-manno-heptose 1,7-bisphosphate phosphatase: ACP86_09290.
4) D-glycero-alpha-D-manno-Heptose 1-phosphate => GDP-D-glycero-alpha-D-manno-heptose. Reaction R09772.

[Further reactions]
UDP-glucose => UDP-glucuronate. UDP-glucose + H2O + 2 NAD+ <=> UDP-glucuronate + 2 NADH + 2 H+ (R00286, EC 1.1.1.22). Catalysed by UDPglucose 6-dehydrogenase: ACP86_00385.
Sedoheptulose 7-phosphate <=> D-glycero-beta-D-manno-Heptose 7-phosphate (R05645, EC 5.3.1.28). Catalysed by D-sedoheptulose 7-phosphate isomerase: ACP86_14175.
D-glycero-beta-D-manno-Heptose 1,7-bisphosphate => D-glycero-beta-D-manno-Heptose 1-phosphate. D-glycero-beta-D-manno-Heptose 1,7-bisphosphate + H2O <=> D-glycero-beta-D-manno-Heptose 1-phosphate + Orthophosphate (R05647, EC 3.1.3.82). Catalysed by D-glycero-D-manno-heptose 1,7-bisphosphate phosphatase: ACP86_09290.
CDP-4-dehydro-6-deoxy-D-glucose => CDP-4-dehydro-3,6-dideoxy-D-glucose. CDP-4-dehydro-3,6-dideoxy-D-glucose + NAD+ + H2O <=> CDP-4-dehydro-6-deoxy-D-glucose + NADH + H+ (R03391, EC 1.17.1.1). Catalysed by CDP-4-dehydro-6-deoxyglucose reductase, E3: ACP86_12275.
CDP-4-dehydro-6-deoxy-D-glucose => CDP-4-dehydro-3,6-dideoxy-D-glucose. CDP-4-dehydro-3,6-dideoxy-D-glucose + NADP+ + H2O <=> CDP-4-dehydro-6-deoxy-D-glucose + NADPH + H+ (R03392, EC 1.17.1.1). Catalysed by CDP-4-dehydro-6-deoxyglucose reductase, E3: ACP86_12275.
dTDP-4-dehydro-beta-L-rhamnose => dTDP-L-rhamnose. dTDP-L-rhamnose + NADP+ <=> dTDP-4-dehydro-beta-L-rhamnose + NADPH + H+ (R02777, EC 1.1.1.133). Catalysed by dTDP-4-dehydrorhamnose reductase: ACP86_14570.
UDP-N-acetyl-D-galactosamine => UDP-N-acetyl-D-galactosaminuronic acid. UDP-N-acetyl-D-galactosamine + 2 NAD+ + H2O <=> UDP-N-acetyl-D-galactosaminuronic acid + 2 NADH + 2 H+ (R06894, EC 1.1.1.-). Catalysed by UDP-N-acetyl-D-glucosamine/UDP-N-acetyl-D-galactosamine dehydrogenase: ACP86_02170, ACP86_02345.
D-Mannose 1-phosphate <=> GDP-mannose. GTP + D-Mannose 1-phosphate <=> Diphosphate + GDP-mannose (R00885, EC 2.7.7.13). Catalysed by mannose-1-phosphate guanylyltransferase: cpsB (ACP86_13335).
D-Glucose 1-phosphate <=> UDP-glucose. UTP + D-Glucose 1-phosphate <=> Diphosphate + UDP-glucose (R00289, EC 2.7.7.9). Catalysed by UTP--glucose-1-phosphate uridylyltransferase: ACP86_00180.
N-Acetyl-alpha-D-glucosamine 1-phosphate => UDP-N-acetyl-alpha-D-glucosamine. UTP + N-Acetyl-alpha-D-glucosamine 1-phosphate <=> Diphosphate + UDP-N-acetyl-alpha-D-glucosamine (R00416, EC 2.7.7.23). Catalysed by bifunctional UDP-N-acetylglucosamine pyrophosphorylase / glucosamine-1-phosphate N-acetyltransferase: glmU (ACP86_08980).

[Modules complete in this genome]
CMP-KDO biosynthesis, ribulose-5P => CMP-KDO (M00063)
UDP-ManNAc3NAcA biosynthesis, UDP-GlcNAc => UDP-ManNAc3NAcA (M01035)
